Cardiolipin Biosynthesis CL(8:0/a-17:0/i-19:0/i-24:0) (SMP0365992)

Organism: Homo sapiens
Category: Metabolite Pathway / Metabolic

Reactions among these elements:
1. Dihydroxyacetone phosphate + NADH => Glycerol 3-phosphate + NAD; enzyme: Glycerol-3-phosphate dehydrogenase [NAD(+)], cytoplasmic (GPD1)
2. Octanoyl-CoA + Glycerol 3-phosphate => Coenzyme A + LysoPA(8:0/0:0); enzyme: Glycerol-3-phosphate acyltransferase (GPAM)
3. LysoPA(8:0/0:0) + Anteisoheptadecanoyl-CoA => Coenzyme A + PA(8:0/a-17:0); enzyme: 1-Acyl-sn-glycerol-3-phosphate acyltransferase epsilon

Proteins:
Glycerol-3-phosphate dehydrogenase [NAD(+)], cytoplasmic (GPD1, P21695); 1-Acyl-sn-glycerol-3-phosphate acyltransferase epsilon (AGPAT5, Q9NUQ2); Phosphatidate cytidylyltransferase 2 (CDS2, O95674); CDP-diacylglycerol--glycerol-3-phosphate 3-phosphatidyltransferase, mitochondrial (PGS1, Q32NB8); Phosphatidylglycerophosphatase and protein-tyrosine phosphatase 1 (PTPMT1, Q8WUK0); Cardiolipin synthase (CRLS1, Q9UJA2); Glycerol-3-phosphate acyltransferase

Genes in the diagram:
GPAM

Metabolites:
Anteisoheptadecanoyl-CoA; CDP-DG(i-19:0/i-24:0); Coenzyme A; Cytidine monophosphate; Cytidine triphosphate; Dihydroxyacetone phosphate; Glycerol 3-phosphate; Hydrogen Ion; LysoPA(8:0/0:0); NAD; NADH; Octanoyl-CoA; PA(8:0/a-17:0); PG(16:0/16:0); Phosphate; Pyrophosphate; Water

Summary:
Cardiolipin (CL) is an important component of the inner mitochondrial membrane where it constitutes about 20% of the total lipid composition. It is essential for the optimal function of numerous enzymes that are involved in mitochondrial energy metabolism (Wikipedia). Cardiolipin biosynthesis occurs mainly in the mitochondria, but there also exists an alternative synthesis route for CDP-diacylglycerol that takes place in the endoplasmic reticulum. This second route may supplement this pathway. All membrane-localized enzymes are coloured dark green in the image. First, dihydroxyacetone phosphate (or glycerone phosphate) from glycolysis is used by the cytosolic enzyme glycerol-3-phosphate dehydrogenase [NAD(+)] to synthesize sn-glycerol 3-phosphate. Second, the mitochondrial outer membrane enzyme glycerol-3-phosphate acyltransferase esterifies an acyl-group to the sn-1 position of sn-glycerol 3-phosphate to form 1-acyl-sn-glycerol 3-phosphate (lysophosphatidic acid or LPA). Third, the enzyme 1-acyl-sn-glycerol-3-phosphate acyltransferase converts LPA into phosphatidic acid (PA or 1,2-diacyl-sn-glycerol 3-phosphate) by esterifying an acyl-group to the sn-2 position of the glycerol backbone. PA is then transferred to the inner mitochondrial membrane to continue cardiolipin synthesis. Fourth, magnesium-dependent phosphatidate cytidylyltransferase catalyzes the conversion of PA into CDP-diacylglycerol. Fifth, CDP-diacylglycerol--glycerol-3-phosphate 3-phosphatidyltransferase synthesizes phosphatidylglycerophosphate (PGP). Sixth, phosphatidylglycerophosphatase and protein-tyrosine phosphatase dephosphorylates PGP to form phosphatidylglycerol (PG). Last, cardiolipin synthase catalyzes the synthesis of cardiolipin by transferring a phosphatidyl group from a second CDP-diacylglycerol to PG. It requires a divalent metal cation cofactor.

References:
PMID 16678169, PMID 21173190, PMID 22409430, PMID 18238778, PMID 24549054, PMID 7772607, PMID 14702039, PMID 17974005